# Two-component system - Lactococcus sp. KTH0-1S
KEGG pathway lakt02020
Organism: Lactococcus sp. KTH0-1S (Prokaryotes > Bacteria > Bacilli > Lactococcus)
Derived from the reference map by orthology, which does not show that the pathway is active here.
Only part of this genome's gene assignments is listed here.
Class: Environmental Information Processing > Signal transduction

[Genes]
* wecB (ACRYLU_06170): UDP-N-acetylglucosamine 2-epimerase (non-hydrolysing) [K01791; EC 5.1.3.14]
* glnA (ACRYLU_11355): glutamine synthetase [K01915; EC 6.3.1.2]
* dltA (ACRYLU_06140): D-alanine--poly(phosphoribitol) ligase subunit 1 [K03367; EC 6.1.1.13]
* dltD (ACRYLU_06125): D-alanine transfer protein [K03740]
* ACRYLU_01970: ATP-binding protein [K07652; EC 2.7.13.3]
* dltC (ACRYLU_06130): D-alanine--poly(phosphoribitol) ligase subunit 2 [K14188; EC 6.1.1.13]
